B3R18 (sirno/niche_expansion_data): Cysteine Metabolism
Organism: an organism or community that the file does not name
12 reactions and 18 genes.
The model file names no subsystems; reactions are grouped by the subsystem or pathway that their identifiers have in BiGG, VMH, KEGG or MetaCyc, so a group may be only a fragment of its pathway.

- Cys-Gly + H2O → L-Cysteine + Glycine in the cytosol. Alanyl aminopeptidase (cys-gly) (EC 3.4.13.18), encoded by SEED_fig_6666666_289155_peg_2206 or SEED_fig_6666666_289155_peg_2950 or SEED_fig_6666666_289155_peg_3868.
- L-Cysteine + H2O → Hydrogen sulfide + Ammonium + Pyruvate in the cytosol. Cysteine Desulfhydrase (EC 4.4.1.8), encoded by SEED_fig_6666666_289155_peg_1217 or SEED_fig_6666666_289155_peg_3497.
- O-Acetyl-L-serine + Hydrogen sulfide → Acetate + L-Cysteine + H+ in the cytosol. Cysteine synthase (EC 2.5.1.65), encoded by SEED_fig_6666666_289155_peg_1758.
- L-Cysteine → L-Alanine + Sulfur in the cytosol. Cysteine desulfurase, encoded by SEED_fig_6666666_289155_peg_2950.
- 2-Oxoglutarate + L-Cysteine ⇌ L-Glutamate + Mercaptopyruvate in the cytosol. Cysteine transaminase (EC 2.6.1.3), encoded by SEED_fig_6666666_289155_peg_3470.
- ATP + GTP + H2O + Sulfate → Adenosine 5'-phosphosulfate + GDP + Phosphate + Diphosphate in the cytosol. Sulfate adenyltransferase (EC 2.7.7.4), encoded by SEED_fig_6666666_289155_peg_3071 or (SEED_fig_6666666_289155_peg_3485 and SEED_fig_6666666_289155_peg_3486).
- Adenosine 5'-phosphosulfate + ATP → ADP + H+ + 3'-Phosphoadenylyl sulfate in the cytosol. Adenylyl-sulfate kinase (EC 2.7.1.25), encoded by SEED_fig_6666666_289155_peg_1539 or (SEED_fig_6666666_289155_peg_3485 and SEED_fig_6666666_289155_peg_3486).
- 3'-Phosphoadenylyl sulfate + Reduced thioredoxin → 2 H+ + Adenosine 3',5'-bisphosphate + Sulfite + Oxidized thioredoxin in the cytosol. Phosphoadenylyl-sulfate reductase (thioredoxin) (EC 1.8.4.8), encoded by SEED_fig_6666666_289155_peg_1950 or SEED_fig_6666666_289155_peg_3487 or SEED_fig_6666666_289155_peg_466 or (SEED_fig_6666666_289155_peg_3487 and SEED_fig_6666666_289155_peg_466).
- H2O + Adenosine 3',5'-bisphosphate → AMP + Phosphate in the cytosol. 3',5'-bisphosphate nucleotidase (EC 3.1.3.7), encoded by SEED_fig_6666666_289155_peg_1476.
- Acetyl-CoA + L-Serine ⇌ O-Acetyl-L-serine + CoA in the cytosol. Serine O-acetyltransferase (EC 2.3.1.30), encoded by SEED_fig_6666666_289155_peg_1759 or SEED_fig_6666666_289155_peg_662 or SEED_fig_6666666_289155_peg_817.
- O-Acetyl-L-serine + Thiosulfate → Acetate + S-Sulfo-L-cysteine in the cytosol. O-acetyl-L-serine sulfhydrylase (EC 2.5.1.47), encoded by SEED_fig_6666666_289155_peg_1758.
- 2 Reduced glutathione + S-Sulfo-L-cysteine → L-Cysteine + Oxidized glutathione + H+ + Sulfite in the cytosol. S-sulfo-L-cysteine sulfite lyase, no gene assigned.